D-xylose degradation IV in an organism or community that the file does not name
Subsystem of Generated by homology with MetaCyc database (JunGeng/Microbiota-D3), a genome-scale metabolic model of an organism or community that the file does not name. It holds 4 reactions and 4 genes.

reaction | equation | compartment | EC | gene rule | PMID
glyoxylate reductase;glycolate dehydrogenase | glycolate + NAD+ <-> glyoxylate + NADH + H+ | system | 1.1.1.26 | WP_003532686.1 | -
xylono-1,5-lactonase | D-xylono-1,5-lactone + H2O -> D-xylonate + H+ | system | - | WP_003528014.1 | 19584053
D-xylonate dehydratase | D-xylonate -> 2-dehydro-3-deoxy-D-arabinonate + H2O | system | 4.2.1.82 | WP_003528013.1 | -
2-dehydro-3-deoxy-D-arabinonate aldolase;2-dehydro-3-deoxy-D-pentonate aldolase | 2-dehydro-3-deoxy-D-arabinonate <-> glycolaldehyde + pyruvate | system | 4.1.2.28 | WP_003532692.1 | -

Genes: WP_003532686.1, WP_003532692.1, WP_003528014.1, WP_003528013.1